2026097.4 (emmamglass/bacterialvaginosis_interactions): Glyoxylate and dicarboxylate metabolism
Organism: Bifidobacteriaceae bacterium VN002
3 reactions and 6 genes.
The model file names no subsystems; reactions are grouped by the subsystem or pathway that their identifiers have in BiGG, VMH, KEGG or MetaCyc, so a group may be only a fragment of its pathway.
The model names genes by KEGG entries, such as acac:EYQ97_09225. These are probably homologs, not this organism's own genes.

- 2-Phosphoglycolate + H2O → Phosphate + Glycolate in the cytosol. Phosphoglycolate Phosphatase, Glyoxysomal (EC 3.1.3.18), encoded by acac:EYQ97_09225 or gvg:HMPREF0421_20820 or cgy:CGLY_10085 or gvh:HMPREF9231_0751.
- 1,2-Ethanediol + NAD ⇌ Glycolaldehyde + NADH + H+ in the cytosol. 1,2-Ethanediol:Nad+ Oxidoreductase (EC 1.1.1.77), encoded by gvh:HMPREF9231_0868.
- H2O + 10-Formyltetrahydrofolate ⇌ Formate + H+ + Tetrahydrofolate in the cytosol. Formyltetrahydrofolate Hydrolase (EC 3.5.1.10), encoded by hae:halTADL_3051.